hl2_transposed_filled_constrained (YahyaFarooqi/AntiGEM): Alanine and Aspartate Metabolism
Organism: Bacillus subtilis subsp. subtilis str. 168
4 reactions and 6 genes.
The model file names no subsystems; reactions are grouped by the subsystem or pathway that their identifiers have in BiGG, VMH, KEGG or MetaCyc, so a group may be only a fragment of its pathway.

1. Alanine racemase, EC 5.1.1.1
   L-Alanine <=> D-Alanine  (cytosol)
   Genes: alrA [BSU04640]
   Rhea 20252, 20251; KEGG R00401; MetaNetX MNXR95693

2. L-alanine transaminase, EC 2.6.1.2
   2-Oxoglutarate + L-Alanine <=> L-Glutamate + Pyruvate  (cytosol)
   Genes: yugH [BSU31400]
   Rhea 19453, 19455; KEGG R00258; MetaNetX MNXR95698

3. Aspartate transaminase, EC 2.6.1.1
   2-Oxoglutarate + L-Aspartate <=> L-Glutamate + Oxaloacetate  (cytosol)
   Genes: aspB [BSU22370]
   Rhea 21824, 21827; KEGG R00355; MetaNetX MNXR96079

4. Asparagine synthase (glutamine-hydrolysing), EC 6.3.5.4
   L-Aspartate + ATP + L-Glutamine + H2O => AMP + L-Asparagine + L-Glutamate + H+ + Diphosphate  (cytosol)
   Genes: asnB [BSU30540] or asnO [BSU10790] or asnH [BSU39920]
   Rhea 12231, 12229; KEGG R00578; MetaNetX MNXR96059

Genes: alrA, yugH, asnB, asnO, asnH, aspB